A KEGG organism pathway
Organism: Natrialbaceae archaeon AArc-T1-2 (Prokaryotes > Archaea > Methanobacteriota > Natrarchaeobaculum) (part 1 of 2)
Projected from a reference pathway through KEGG orthologs, so not all of it need apply to this organism.

## Reaction sequence 1
1) Pyruvate <=> (S)-2-Acetolactate. (S)-2-Acetolactate + CO2 <=> 2 Pyruvate (R00226, EC 2.2.1.6). Catalysed by acetolactate synthase I/II/III large subunit: ilvB (QQ977_00380), QQ977_15115; acetolactate synthase I/III small subunit: ilvN (QQ977_00385).
2) (S)-2-Acetolactate <=> 3-Hydroxy-3-methyl-2-oxobutanoic acid (R05071, EC 1.1.1.86). Catalysed by ketol-acid reductoisomerase: ilvC (QQ977_00390).
3) 3-Hydroxy-3-methyl-2-oxobutanoic acid <=> (R)-2,3-Dihydroxy-3-methylbutanoate. (R)-2,3-Dihydroxy-3-methylbutanoate + NADP+ <=> 3-Hydroxy-3-methyl-2-oxobutanoic acid + NADPH + H+ (R04440, EC 1.1.1.86). Catalysed by ketol-acid reductoisomerase: ilvC.
Alternative to steps 2-3: (S)-2-Acetolactate => (R)-2,3-Dihydroxy-3-methylbutanoate. (R)-2,3-Dihydroxy-3-methylbutanoate + NADP+ <=> (S)-2-Acetolactate + NADPH + H+ (R04439, EC 1.1.1.86). Catalysed by ketol-acid reductoisomerase: ilvC.
4) (R)-2,3-Dihydroxy-3-methylbutanoate <=> 3-Methyl-2-oxobutanoic acid. (R)-2,3-Dihydroxy-3-methylbutanoate <=> 3-Methyl-2-oxobutanoic acid + H2O (R04441, EC 4.2.1.9). Catalysed by dihydroxy-acid dehydratase: ilvD (QQ977_02750).
5) 3-Methyl-2-oxobutanoic acid <=> L-Valine. L-Valine + 2-Oxoglutarate <=> 3-Methyl-2-oxobutanoic acid + L-Glutamate (R01214, EC 2.6.1.42). Catalysed by branched-chain amino acid aminotransferase: QQ977_02670, QQ977_12670.
6) New starting compound: 2-Oxobutanoate <=> (S)-2-Aceto-2-hydroxybutanoate. Pyruvate + 2-Oxobutanoate <=> (S)-2-Aceto-2-hydroxybutanoate + CO2 (R08648, EC 2.2.1.6). Catalysed by acetolactate synthase I/II/III large subunit: ilvB, QQ977_15115; acetolactate synthase I/III small subunit: ilvN.
7) (S)-2-Aceto-2-hydroxybutanoate <=> (R)-3-Hydroxy-3-methyl-2-oxopentanoate (R05069, EC 1.1.1.86). Catalysed by ketol-acid reductoisomerase: ilvC.
8) (R)-3-Hydroxy-3-methyl-2-oxopentanoate <=> (R)-2,3-Dihydroxy-3-methylpentanoate. (R)-2,3-Dihydroxy-3-methylpentanoate + NADP+ <=> (R)-3-Hydroxy-3-methyl-2-oxopentanoate + NADPH + H+ (R05068, EC 1.1.1.86). Catalysed by ketol-acid reductoisomerase: ilvC.
9) (R)-2,3-Dihydroxy-3-methylpentanoate <=> (S)-3-Methyl-2-oxopentanoic acid. (R)-2,3-Dihydroxy-3-methylpentanoate <=> (S)-3-Methyl-2-oxopentanoic acid + H2O (R05070, EC 4.2.1.9). Catalysed by dihydroxy-acid dehydratase: ilvD.
10) (S)-3-Methyl-2-oxopentanoic acid <=> L-Isoleucine. L-Isoleucine + 2-Oxoglutarate <=> (S)-3-Methyl-2-oxopentanoic acid + L-Glutamate (R02199, EC 2.6.1.42). Catalysed by branched-chain amino acid aminotransferase: QQ977_02670, QQ977_12670.

## Reaction sequence 2 (genes listed for only part of it)
1) Acetyl-CoA <=> Acetoacetyl-CoA. 2 Acetyl-CoA <=> CoA + Acetoacetyl-CoA (R00238, EC 2.3.1.16, 2.3.1.9). Catalysed by acetyl-CoA C-acetyltransferase: QQ977_00755, QQ977_05500, QQ977_06570, QQ977_08880, QQ977_15030, QQ977_15040, QQ977_16455; acetyl-CoA acyltransferase: QQ977_15030, QQ977_06180.
2) Acetoacetyl-CoA + Acetyl-CoA <=> (S)-3-Hydroxy-3-methylglutaryl-CoA. (S)-3-Hydroxy-3-methylglutaryl-CoA + CoA <=> Acetyl-CoA + H2O + Acetoacetyl-CoA (R01978, EC 2.3.3.10). Catalysed by hydroxymethylglutaryl-CoA synthase: hmgB (QQ977_14535), QQ977_15035.
3) (S)-3-Hydroxy-3-methylglutaryl-CoA <=> (R)-Mevalonate. (R)-Mevalonate + CoA + 2 NADP+ <=> (S)-3-Hydroxy-3-methylglutaryl-CoA + 2 NADPH + 2 H+ (R02082, EC 1.1.1.34). Catalysed by hydroxymethylglutaryl-CoA reductase (NADPH): hmgA (QQ977_12515).
4) (R)-Mevalonate <=> (R)-5-Phosphomevalonate. ATP + (R)-Mevalonate <=> ADP + (R)-5-Phosphomevalonate (R02245, EC 2.7.1.36). Catalysed by mevalonate kinase: mvk (QQ977_02950).
5) (R)-5-Phosphomevalonate <=> trans-Anhydromevalonate 5-phosphate. Reaction R12894. No gene is listed for this step.
6) trans-Anhydromevalonate 5-phosphate <=> Isopentenyl phosphate. Reaction R12895. No gene is listed for this step.
Alternative to steps 5-6: (R)-5-Phosphomevalonate <=> Isopentenyl phosphate. (R)-5-Phosphomevalonate + ATP <=> Isopentenyl phosphate + ADP + Orthophosphate + CO2 (R10561, EC 4.1.1.99). Catalysed by phosphomevalonate decarboxylase: mvaD (QQ977_00285).
7) From the product of step 3: (R)-Mevalonate <=> (R)-Mevalonate 3-phosphate. Reaction R10779. No gene is listed for this step.
8) (R)-Mevalonate 3-phosphate <=> (R)-Mevalonate 3,5-bisphosphate. Reaction R10780. No gene is listed for this step.
9) (R)-Mevalonate 3,5-bisphosphate <=> Isopentenyl phosphate. Reaction R10781. No gene is listed for this step.
10) Isopentenyl phosphate <=> Isopentenyl diphosphate. ATP + Isopentenyl phosphate <=> ADP + Isopentenyl diphosphate (R10093, EC 2.7.4.26). Catalysed by isopentenyl phosphate kinase: QQ977_02945.
11) Isopentenyl diphosphate <=> Dimethylallyl diphosphate (R01123, EC 5.3.3.2). Catalysed by isopentenyl-diphosphate Delta-isomerase: fni (QQ977_02640), QQ977_14480.

## Reaction sequence 3
1) Chorismate <=> Anthranilate. Chorismate + Ammonia <=> Anthranilate + Pyruvate + H2O (R00985, EC 4.1.3.27). Catalysed by anthranilate synthase component I: trpE (QQ977_04030), pabB (QQ977_12680); anthranilate synthase component II: trpG (QQ977_04025), QQ977_12675. Alternatively: Chorismate + L-Glutamine <=> Anthranilate + Pyruvate + L-Glutamate (R00986, EC 4.1.3.27). Catalysed by anthranilate synthase component I: trpE, pabB; anthranilate synthase component II: trpG, QQ977_12675.
2) Anthranilate <=> N-(5-Phospho-D-ribosyl)anthranilate. N-(5-Phospho-D-ribosyl)anthranilate + Diphosphate <=> Anthranilate + 5-Phospho-alpha-D-ribose 1-diphosphate (R01073, EC 2.4.2.18). Catalysed by anthranilate phosphoribosyltransferase: trpD (QQ977_04040).
3) N-(5-Phospho-D-ribosyl)anthranilate <=> 1-(2-Carboxyphenylamino)-1-deoxy-D-ribulose 5-phosphate (R03509, EC 5.3.1.24). Catalysed by phosphoribosylanthranilate isomerase: QQ977_04035.
4) 1-(2-Carboxyphenylamino)-1-deoxy-D-ribulose 5-phosphate <=> Indoleglycerol phosphate. 1-(2-Carboxyphenylamino)-1-deoxy-D-ribulose 5-phosphate <=> Indoleglycerol phosphate + CO2 + H2O (R03508, EC 4.1.1.48). Catalysed by indole-3-glycerol phosphate synthase: trpC (QQ977_03420).
5) Indoleglycerol phosphate <=> L-Tryptophan. L-Serine + Indoleglycerol phosphate <=> L-Tryptophan + D-Glyceraldehyde 3-phosphate + H2O (R02722, EC 4.2.1.20). Catalysed by tryptophan synthase alpha chain: trpA (QQ977_03430); tryptophan synthase beta chain: trpB (QQ977_03425), trpB (QQ977_09155).

## Reaction sequence 4
1) L-Aspartate <=> 4-Phospho-L-aspartate. ATP + L-Aspartate <=> ADP + 4-Phospho-L-aspartate (R00480, EC 2.7.2.4). Catalysed by aspartate kinase: QQ977_07390.
2) 4-Phospho-L-aspartate <=> L-Aspartate 4-semialdehyde. L-Aspartate 4-semialdehyde + Orthophosphate + NADP+ <=> 4-Phospho-L-aspartate + NADPH + H+ (R02291, EC 1.2.1.11). Catalysed by aspartate-semialdehyde dehydrogenase: asd (QQ977_02725).
3) L-Aspartate 4-semialdehyde <=> L-Homoserine. L-Homoserine + NAD+ <=> L-Aspartate 4-semialdehyde + NADH + H+ (R01773, EC 1.1.1.3). Catalysed by homoserine dehydrogenase: QQ977_07760. Alternatively: L-Homoserine + NADP+ <=> L-Aspartate 4-semialdehyde + NADPH + H+ (R01775, EC 1.1.1.3). Catalysed by homoserine dehydrogenase: QQ977_07760.
4) L-Homoserine <=> O-Phospho-L-homoserine. ATP + L-Homoserine <=> ADP + O-Phospho-L-homoserine (R01771, EC 2.7.1.39). Catalysed by homoserine kinase: QQ977_04550.
5) O-Phospho-L-homoserine <=> L-Threonine. O-Phospho-L-homoserine + H2O <=> L-Threonine + Orthophosphate (R01466, EC 4.2.3.1). Catalysed by threonine synthase: QQ977_05040, thrC (QQ977_06825), QQ977_09200.

## Reaction sequence 5
1) Lycopene <=> Dihydroisopentenyldehydrorhodopin. Dimethylallyl diphosphate + Lycopene + H2O <=> Dihydroisopentenyldehydrorhodopin + Diphosphate (R12285, EC 2.5.1.150). Catalysed by lycopene elongase/hydratase (dihydrobisanhydrobacterioruberin-forming): QQ977_09755.
2) Dihydroisopentenyldehydrorhodopin <=> Isopentenyldehydrorhodopin. Dihydroisopentenyldehydrorhodopin + Acceptor <=> Isopentenyldehydrorhodopin + Reduced acceptor (R12708, EC 1.3.99.37). Catalysed by 1-hydroxy-2-isopentenylcarotenoid 3,4-desaturase: crtI (QQ977_09750).
3) Isopentenyldehydrorhodopin <=> Dihydrobisanhydrobacterioruberin. Dimethylallyl diphosphate + Isopentenyldehydrorhodopin + H2O <=> Dihydrobisanhydrobacterioruberin + Diphosphate (R12286, EC 2.5.1.150). Catalysed by lycopene elongase/hydratase (dihydrobisanhydrobacterioruberin-forming): QQ977_09755.
4) Dihydrobisanhydrobacterioruberin <=> Bisanhydrobacterioruberin. Dihydrobisanhydrobacterioruberin + Acceptor <=> Bisanhydrobacterioruberin + Reduced acceptor (R12709, EC 1.3.99.37). Catalysed by 1-hydroxy-2-isopentenylcarotenoid 3,4-desaturase: crtI.
5) Bisanhydrobacterioruberin <=> Monoanhydrobacterioruberin. Monoanhydrobacterioruberin <=> Bisanhydrobacterioruberin + H2O (R12712, EC 4.2.1.161). Catalysed by bisanhydrobacterioruberin hydratase: cruF (QQ977_09760).
6) Monoanhydrobacterioruberin <=> Bacterioruberin. Bacterioruberin <=> Monoanhydrobacterioruberin + H2O (R12711, EC 4.2.1.161). Catalysed by bisanhydrobacterioruberin hydratase: cruF.

## Reaction sequence 6
1) 3-Methyl-2-oxobutanoic acid + Acetyl-CoA <=> alpha-Isopropylmalate. alpha-Isopropylmalate + CoA <=> Acetyl-CoA + 3-Methyl-2-oxobutanoic acid + H2O (R01213, EC 2.3.3.13). Catalysed by 2-isopropylmalate synthase: QQ977_00375.
2) alpha-Isopropylmalate <=> (2R,3S)-3-Isopropylmalate. alpha-Isopropylmalate <=> 2-Isopropylmaleate + H2O (R03968, EC 4.2.1.33). Catalysed by 3-isopropylmalate/(R)-2-methylmalate dehydratase large subunit: leuC (QQ977_00400); 3-isopropylmalate/(R)-2-methylmalate dehydratase small subunit: leuD (QQ977_00405). Then: (2R,3S)-3-Isopropylmalate <=> 2-Isopropylmaleate + H2O (R04001, EC 4.2.1.33). Catalysed by 3-isopropylmalate/(R)-2-methylmalate dehydratase large subunit: leuC; 3-isopropylmalate/(R)-2-methylmalate dehydratase small subunit: leuD.
3) (2R,3S)-3-Isopropylmalate => 4-Methyl-2-oxopentanoate. (2R,3S)-3-Isopropylmalate + NAD+ <=> (2S)-2-Isopropyl-3-oxosuccinate + NADH + H+ (R04426, EC 1.1.1.85). Catalysed by 3-isopropylmalate dehydrogenase: QQ977_00420. Then: 4-Methyl-2-oxopentanoate + CO2 <=> (2S)-2-Isopropyl-3-oxosuccinate (R01652). Non-enzymatic.

## Reaction sequence 7
1) Dimethylallyl diphosphate + Isopentenyl diphosphate <=> Geranyl diphosphate. Dimethylallyl diphosphate + Isopentenyl diphosphate <=> Diphosphate + Geranyl diphosphate (R01658, EC 2.5.1.1). Catalysed by geranylgeranyl diphosphate synthase, type I: QQ977_02920, QQ977_07190, QQ977_10660.
2) Geranyl diphosphate + Isopentenyl diphosphate <=> trans,trans-Farnesyl diphosphate. Geranyl diphosphate + Isopentenyl diphosphate <=> Diphosphate + trans,trans-Farnesyl diphosphate (R02003, EC 2.5.1.10). Catalysed by geranylgeranyl diphosphate synthase, type I: QQ977_02920, QQ977_07190, QQ977_10660.
3) trans,trans-Farnesyl diphosphate + Isopentenyl diphosphate <=> Geranylgeranyl diphosphate. trans,trans-Farnesyl diphosphate + Isopentenyl diphosphate <=> Diphosphate + Geranylgeranyl diphosphate (R02061, EC 2.5.1.29). Catalysed by geranylgeranyl diphosphate synthase, type I: QQ977_02920, QQ977_07190, QQ977_10660.

## Reaction sequence 8
1) L-Serine <=> O-Acetyl-L-serine. L-Serine + Acetyl-CoA <=> O-Acetyl-L-serine + CoA (R00586, EC 2.3.1.30). Catalysed by serine O-acetyltransferase: QQ977_06955.
2) O-Acetyl-L-serine + Hydrogen sulfide <=> L-Cysteine. O-Acetyl-L-serine + Hydrogen sulfide <=> L-Cysteine + Acetate (R00897, EC 2.5.1.47). Catalysed by cysteine synthase: QQ977_04285, QQ977_11435.

## Reaction sequence 9 (genes listed for only part of it)
1) 5-Phospho-alpha-D-ribose 1-diphosphate <=> 1-(5-Phospho-D-ribosyl)-ATP. 1-(5-Phospho-D-ribosyl)-ATP + Diphosphate <=> ATP + 5-Phospho-alpha-D-ribose 1-diphosphate (R01071, EC 2.4.2.17). Catalysed by ATP phosphoribosyltransferase: hisG (QQ977_00200).
2) 1-(5-Phospho-D-ribosyl)-ATP <=> Phosphoribosyl-AMP. 1-(5-Phospho-D-ribosyl)-ATP + H2O <=> Phosphoribosyl-AMP + Diphosphate (R04035, EC 3.6.1.31). Catalysed by phosphoribosyl-ATP pyrophosphohydrolase: hisE (QQ977_05730).
3) Phosphoribosyl-AMP <=> 5-(5-Phospho-D-ribosylaminoformimino)-1-(5-phosphoribosyl)-imidazole-4-carboxamide. Phosphoribosyl-AMP + H2O <=> 5-(5-Phospho-D-ribosylaminoformimino)-1-(5-phosphoribosyl)-imidazole-4-carboxamide (R04037, EC 3.5.4.19). Catalysed by phosphoribosyl-AMP cyclohydrolase: hisI (QQ977_08295).
4) 5-(5-Phospho-D-ribosylaminoformimino)-1-(5-phosphoribosyl)-imidazole-4-carboxamide <=> N-(5'-Phospho-D-1'-ribulosylformimino)-5-amino-1-(5''-phospho-D-ribosyl)-4-imidazolecarboxamide (R04640, EC 5.3.1.16). Catalysed by phosphoribosylformimino-5-aminoimidazole carboxamide ribotide isomerase: hisA (QQ977_08510).
5) N-(5'-Phospho-D-1'-ribulosylformimino)-5-amino-1-(5''-phospho-D-ribosyl)-4-imidazolecarboxamide <=> D-erythro-1-(Imidazol-4-yl)glycerol 3-phosphate. N-(5'-Phospho-D-1'-ribulosylformimino)-5-amino-1-(5''-phospho-D-ribosyl)-4-imidazolecarboxamide + L-Glutamine <=> D-erythro-1-(Imidazol-4-yl)glycerol 3-phosphate + 1-(5'-Phosphoribosyl)-5-amino-4-imidazolecarboxamide + L-Glutamate (R04558, EC 4.3.2.10). Catalysed by imidazole glycerol-phosphate synthase subunit HisF: hisF (QQ977_15485); imidazole glycerol-phosphate synthase subunit HisH: hisH (QQ977_07995).
6) D-erythro-1-(Imidazol-4-yl)glycerol 3-phosphate <=> 3-(Imidazol-4-yl)-2-oxopropyl phosphate. D-erythro-1-(Imidazol-4-yl)glycerol 3-phosphate <=> 3-(Imidazol-4-yl)-2-oxopropyl phosphate + H2O (R03457, EC 4.2.1.19). Catalysed by imidazoleglycerol-phosphate dehydratase: hisB (QQ977_08500).
7) 3-(Imidazol-4-yl)-2-oxopropyl phosphate <=> L-Histidinol phosphate. L-Histidinol phosphate + 2-Oxoglutarate <=> 3-(Imidazol-4-yl)-2-oxopropyl phosphate + L-Glutamate (R03243, EC 2.6.1.9). Catalysed by histidinol-phosphate aminotransferase: hisC (QQ977_01955).
8) L-Histidinol phosphate <=> L-Histidinol. Reaction R03013. No gene is listed for this step.
9) L-Histidinol <=> L-Histidinal. L-Histidinol + NAD+ <=> L-Histidinal + NADH + H+ (R03012, EC 1.1.1.23). Catalysed by histidinol dehydrogenase: hisD (QQ977_13715), hisD (QQ977_16485).
10) L-Histidinal <=> L-Histidine. L-Histidinal + H2O + NAD+ <=> L-Histidine + NADH + H+ (R01163, EC 1.1.1.23). Catalysed by histidinol dehydrogenase: hisD.

## Reaction sequence 10 (genes listed for only part of it)
1) L-Glutamate <=> L-Glutamyl-tRNA(Glu). tRNA(Glu) + L-Glutamate + ATP <=> L-Glutamyl-tRNA(Glu) + Diphosphate + AMP (R05578, EC 6.1.1.17). Catalysed by glutamyl-tRNA synthetase: QQ977_02915.
2) L-Glutamyl-tRNA(Glu) <=> (S)-4-Amino-5-oxopentanoate. L-Glutamyl-tRNA(Glu) + NADPH + H+ <=> (S)-4-Amino-5-oxopentanoate + tRNA(Glu) + NADP+ (R04109, EC 1.2.1.70). Catalysed by glutamyl-tRNA reductase: hemA (QQ977_04540).
3) (S)-4-Amino-5-oxopentanoate <=> 5-Aminolevulinate. 5-Aminolevulinate <=> (S)-4-Amino-5-oxopentanoate (R02272, EC 5.4.3.8). Catalysed by glutamate-1-semialdehyde 2,1-aminomutase: QQ977_07300.
4) 5-Aminolevulinate <=> Porphobilinogen. 2 5-Aminolevulinate <=> Porphobilinogen + 2 H2O (R00036, EC 4.2.1.24). Catalysed by porphobilinogen synthase: hemB (QQ977_11990).
5) Porphobilinogen <=> Hydroxymethylbilane. 4 Porphobilinogen + H2O <=> Hydroxymethylbilane + 4 Ammonia (R00084, EC 2.5.1.61). Catalysed by hydroxymethylbilane synthase: hemC (QQ977_08265).
6) Hydroxymethylbilane <=> Uroporphyrinogen III. Hydroxymethylbilane <=> Uroporphyrinogen III + H2O (R03165, EC 4.2.1.75). Catalysed by uroporphyrinogen-III synthase: QQ977_08260.
7) Uroporphyrinogen III <=> Coproporphyrinogen III. Uroporphyrinogen III <=> Coproporphyrinogen III + 4 CO2 (R03197, EC 4.1.1.37). Catalysed by uroporphyrinogen decarboxylase: hemE (QQ977_00600).
8) Coproporphyrinogen III <=> Protoporphyrinogen IX. Reaction R03220 or R06895. No gene is listed for this step.
9) Protoporphyrinogen IX <=> Protoporphyrin. Protoporphyrinogen IX + 3 Oxygen <=> Protoporphyrin + 3 Hydrogen peroxide (R03222, EC 1.3.3.4). Catalysed by protoporphyrinogen/coproporphyrinogen III oxidase: hemG (QQ977_00515).
10) Protoporphyrin <=> Heme. Protoporphyrin + Fe2+ <=> Heme + 2 H+ (R00310, EC 4.98.1.1). Catalysed by protoporphyrin/coproporphyrin ferrochelatase: hemH (QQ977_03815).

## Reaction sequence 11 (genes listed for only part of it)
1) L-Glutamyl-tRNA(Glu) <=> (S)-4-Amino-5-oxopentanoate. Reaction R04109 (hemA), as in step 2 of reaction sequence 10.
2) (S)-4-Amino-5-oxopentanoate <=> 5-Aminolevulinate. Reaction R02272 (QQ977_07300), as in step 3 of reaction sequence 10.
3) 5-Aminolevulinate <=> Porphobilinogen. Reaction R00036 (hemB), as in step 4 of reaction sequence 10.
4) Porphobilinogen <=> Hydroxymethylbilane. Reaction R00084 (hemC), as in step 5 of reaction sequence 10.
5) Hydroxymethylbilane <=> Uroporphyrinogen III. Reaction R03165 (QQ977_08260), as in step 6 of reaction sequence 10.
6) Uroporphyrinogen III <=> Precorrin 2. 2 S-Adenosyl-L-methionine + Uroporphyrinogen III <=> 2 S-Adenosyl-L-homocysteine + Precorrin 2 (R03194, EC 2.1.1.107). Catalysed by uroporphyrin-III C-methyltransferase: cobA (QQ977_12365).
7) Precorrin 2 <=> Sirohydrochlorin. Precorrin 2 + NAD+ <=> Sirohydrochlorin + NADH + H+ (R03947, EC 1.3.1.76). Catalysed by precorrin-2 dehydrogenase: QQ977_12360.
8) Sirohydrochlorin <=> Siroheme. Reaction R02864. No gene is listed for this step.

## Reaction sequence 12 (genes listed for only part of it)
1) L-Aspartate <=> 4-Phospho-L-aspartate. Reaction R00480 (QQ977_07390), as in step 1 of reaction sequence 4.
2) 4-Phospho-L-aspartate <=> L-Aspartate 4-semialdehyde. Reaction R02291 (asd), as in step 2 of reaction sequence 4.
3) L-Aspartate 4-semialdehyde <=> (2S,4S)-4-Hydroxy-2,3,4,5-tetrahydrodipicolinate. L-Aspartate 4-semialdehyde + Pyruvate <=> (2S,4S)-4-Hydroxy-2,3,4,5-tetrahydrodipicolinate + H2O (R10147, EC 4.3.3.7). Catalysed by 4-hydroxy-tetrahydrodipicolinate synthase: dapA (QQ977_05085).
4) (2S,4S)-4-Hydroxy-2,3,4,5-tetrahydrodipicolinate <=> 2,3,4,5-Tetrahydrodipicolinate. 2,3,4,5-Tetrahydrodipicolinate + NAD+ + H2O <=> (2S,4S)-4-Hydroxy-2,3,4,5-tetrahydrodipicolinate + NADH + H+ (R04198, EC 1.17.1.8). Catalysed by 4-hydroxy-tetrahydrodipicolinate reductase: dapB (QQ977_05080). Alternatively: 2,3,4,5-Tetrahydrodipicolinate + NADP+ + H2O <=> (2S,4S)-4-Hydroxy-2,3,4,5-tetrahydrodipicolinate + NADPH + H+ (R04199, EC 1.17.1.8). Catalysed by 4-hydroxy-tetrahydrodipicolinate reductase: dapB.
5) 2,3,4,5-Tetrahydrodipicolinate <=> LL-2,6-Diaminoheptanedioate. Reaction R07613. No gene is listed for this step.
6) LL-2,6-Diaminoheptanedioate <=> meso-2,6-Diaminoheptanedioate (R02735, EC 5.1.1.7). Catalysed by diaminopimelate epimerase: dapF (QQ977_05065).
7) meso-2,6-Diaminoheptanedioate <=> L-Lysine. Reaction R00451. No gene is listed for this step.

## Reaction sequence 13 (genes listed for only part of it)
1) Chorismate <=> Isochorismate (R01717, EC 5.4.4.2). Catalysed by menaquinone-specific isochorismate synthase: QQ977_03800.
2) Isochorismate <=> 2-Succinyl-5-enolpyruvyl-6-hydroxy-3-cyclohexene-1-carboxylate. Isochorismate + 2-Oxoglutarate <=> 2-Succinyl-5-enolpyruvyl-6-hydroxy-3-cyclohexene-1-carboxylate + CO2 (R08165, EC 2.2.1.9). Catalysed by 2-succinyl-5-enolpyruvyl-6-hydroxy-3-cyclohexene-1-carboxylate synthase: menD (QQ977_03805).
3) 2-Succinyl-5-enolpyruvyl-6-hydroxy-3-cyclohexene-1-carboxylate <=> (1R,6R)-6-Hydroxy-2-succinylcyclohexa-2,4-diene-1-carboxylate. Reaction R08166. No gene is listed for this step.
4) (1R,6R)-6-Hydroxy-2-succinylcyclohexa-2,4-diene-1-carboxylate <=> 2-Succinylbenzoate. 2-Succinylbenzoate + H2O <=> (1R,6R)-6-Hydroxy-2-succinylcyclohexa-2,4-diene-1-carboxylate (R04031, EC 4.2.1.113). Catalysed by o-succinylbenzoate synthase: menC (QQ977_10585).
5) 2-Succinylbenzoate <=> 2-Succinylbenzoyl-CoA. ATP + 2-Succinylbenzoate + CoA <=> AMP + Diphosphate + 2-Succinylbenzoyl-CoA (R04030, EC 6.2.1.26). Catalysed by o-succinylbenzoate---CoA ligase: menE (QQ977_10590).
6) 2-Succinylbenzoyl-CoA <=> 1,4-Dihydroxy-2-naphthoyl-CoA. 2-Succinylbenzoyl-CoA <=> 1,4-Dihydroxy-2-naphthoyl-CoA + H2O (R07263, EC 4.1.3.36). Catalysed by naphthoate synthase: QQ977_04940.
7) 1,4-Dihydroxy-2-naphthoyl-CoA <=> 1,4-Dihydroxy-2-naphthoate. Reaction R07262. No gene is listed for this step.
8) 1,4-Dihydroxy-2-naphthoate + all-trans-Polyprenyl diphosphate <=> Demethylmenaquinol. all-trans-Polyprenyl diphosphate + 1,4-Dihydroxy-2-naphthoate <=> Demethylmenaquinol + Diphosphate + CO2 (R10757, EC 2.5.1.74). Catalysed by 1,4-dihydroxy-2-naphthoate polyprenyltransferase: QQ977_10580.
9) Demethylmenaquinol <=> Menaquinol. Reaction R09736. No gene is listed for this step.

## Reaction sequence 14 (genes listed for only part of it)
1) Phosphoenolpyruvate + D-Erythrose 4-phosphate <=> 2-Dehydro-3-deoxy-D-arabino-heptonate 7-phosphate. Reaction R01826. No gene is listed for this step.
2) 2-Dehydro-3-deoxy-D-arabino-heptonate 7-phosphate <=> 3-Dehydroquinate. Reaction R03083. No gene is listed for this step.
3) 3-Dehydroquinate <=> 3-Dehydroshikimate. 3-Dehydroquinate <=> 3-Dehydroshikimate + H2O (R03084, EC 4.2.1.10). Catalysed by 3-dehydroquinate dehydratase I: QQ977_05980.
4) 3-Dehydroshikimate <=> Shikimate. Shikimate + NADP+ <=> 3-Dehydroshikimate + NADPH + H+ (R02413, EC 1.1.1.25). Catalysed by shikimate dehydrogenase: QQ977_12690.
5) Shikimate <=> Shikimate 3-phosphate. ATP + Shikimate <=> ADP + Shikimate 3-phosphate (R02412, EC 2.7.1.71). Catalysed by shikimate kinase: QQ977_04485.
6) Shikimate 3-phosphate <=> 5-O-(1-Carboxyvinyl)-3-phosphoshikimate. Phosphoenolpyruvate + Shikimate 3-phosphate <=> Orthophosphate + 5-O-(1-Carboxyvinyl)-3-phosphoshikimate (R03460, EC 2.5.1.19). Catalysed by 3-phosphoshikimate 1-carboxyvinyltransferase: aroA (QQ977_01525).
7) 5-O-(1-Carboxyvinyl)-3-phosphoshikimate <=> Chorismate. 5-O-(1-Carboxyvinyl)-3-phosphoshikimate <=> Chorismate + Orthophosphate (R01714, EC 4.2.3.5). Catalysed by chorismate synthase: aroC (QQ977_03150).

## Reaction sequence 15 (genes listed for only part of it)
1) Ammonia <=> L-Glutamine. ATP + L-Glutamate + Ammonia <=> ADP + Orthophosphate + L-Glutamine (R00253, EC 6.3.1.2). Catalysed by glutamine synthetase: glnA (QQ977_00060), glnA (QQ977_07950).
2) L-Glutamine <=> Carbamoyl phosphate. 2 ATP + L-Glutamine + HCO3- + H2O <=> 2 ADP + Orthophosphate + L-Glutamate + Carbamoyl phosphate (R00575, EC 6.3.5.5). Catalysed by carbamoyl-phosphate synthase large subunit: carB (QQ977_07935); carbamoyl-phosphate synthase small subunit: carA (QQ977_03410).
3) Carbamoyl phosphate <=> L-Citrulline. Carbamoyl phosphate + L-Ornithine <=> Orthophosphate + L-Citrulline (R01398, EC 2.1.3.3). Catalysed by ornithine carbamoyltransferase: argF (QQ977_06820).
4) L-Citrulline <=> N-(L-Arginino)succinate. ATP + L-Citrulline + L-Aspartate <=> AMP + Diphosphate + N-(L-Arginino)succinate (R01954, EC 6.3.4.5). Catalysed by argininosuccinate synthase: QQ977_06780.
5) N-(L-Arginino)succinate <=> L-Arginine. N-(L-Arginino)succinate <=> Fumarate + L-Arginine (R01086, EC 4.3.2.1). Catalysed by argininosuccinate lyase: argH (QQ977_06785), argH (QQ977_15300).
6) L-Arginine <=> CO2 + Ammonia. Reaction R13308. No gene is listed for this step.

## Reaction sequence 16 (genes listed for only part of it)
1) Acetyl-CoA + Oxaloacetate <=> Citrate. Citrate + CoA <=> Acetyl-CoA + H2O + Oxaloacetate (R00351, EC 2.3.3.1, 2.3.3.5). Catalysed by citrate synthase: citZ (QQ977_07870).
2) Citrate <=> cis-Aconitate. Citrate <=> cis-Aconitate + H2O (R01325, EC 4.2.1.3). Catalysed by aconitate hydratase: QQ977_09315, QQ977_15755.
3) cis-Aconitate <=> Isocitrate. Isocitrate <=> cis-Aconitate + H2O (R01900, EC 4.2.1.3). Catalysed by aconitate hydratase: QQ977_09315, QQ977_15755.
4) Isocitrate <=> Glyoxylate. Reaction R00479. No gene is listed for this step.
5) Acetyl-CoA + Glyoxylate => (S)-Malate. Reaction R00472 or R00473 then R10612. No gene is listed for this step.
6) (S)-Malate <=> Oxaloacetate. (S)-Malate + NAD+ <=> Oxaloacetate + NADH + H+ (R00342, EC 1.1.1.37). Catalysed by malate dehydrogenase: mdh (QQ977_08010).

## Reaction sequence 17 (genes listed for only part of it)
1) L-Valine <=> 3-Methyl-2-oxobutanoic acid. Reaction R01214 (QQ977_02670, QQ977_12670), as in step 5 of reaction sequence 1.
2) 3-Methyl-2-oxobutanoic acid <=> 2-Dehydropantoate. 5,10-Methylenetetrahydrofolate + 3-Methyl-2-oxobutanoic acid + H2O <=> Tetrahydrofolate + 2-Dehydropantoate (R01226, EC 2.1.2.11). Catalysed by 3-methyl-2-oxobutanoate hydroxymethyltransferase: panB (QQ977_11010).
3) 2-Dehydropantoate <=> (R)-Pantoate. (R)-Pantoate + NADP+ <=> 2-Dehydropantoate + NADPH + H+ (R02472, EC 1.1.1.169). Catalysed by 2-dehydropantoate 2-reductase: QQ977_08195.
4) New starting compound: L-Aspartate <=> beta-Alanine. L-Aspartate <=> beta-Alanine + CO2 (R00489, EC 4.1.1.11). Catalysed by tyrosine decarboxylase / aspartate 1-decarboxylase: mfnA (QQ977_09645).
5) (R)-Pantoate + beta-Alanine <=> Pantothenate. Reaction R02473. No gene is listed for this step.

## Reaction sequence 18
1) Chorismate <=> Prephenate (R01715, EC 5.4.99.5). Catalysed by chorismate mutase: QQ977_04480.
2) Prephenate <=> Phenylpyruvate. Prephenate <=> Phenylpyruvate + H2O + CO2 (R01373, EC 4.2.1.51). Catalysed by prephenate dehydratase: pheA (QQ977_06545).
3) Phenylpyruvate <=> L-Phenylalanine. L-Phenylalanine + 2-Oxoglutarate <=> Phenylpyruvate + L-Glutamate (R00694, EC 2.6.1.1, 2.6.1.9). Catalysed by aspartate aminotransferase: QQ977_10775, QQ977_12500, QQ977_13305; histidinol-phosphate aminotransferase: hisC.

## Further reactions
trans,trans-Farnesyl diphosphate <=> Presqualene diphosphate. 2 trans,trans-Farnesyl diphosphate <=> Diphosphate + Presqualene diphosphate (R00702, EC 2.5.1.21). Catalysed by farnesyl-diphosphate farnesyltransferase: QQ977_08780.
Presqualene diphosphate <=> Squalene. Presqualene diphosphate + NADPH + H+ <=> Diphosphate + Squalene + NADP+ (R02872, EC 2.5.1.21). Catalysed by farnesyl-diphosphate farnesyltransferase: QQ977_08780.
3-Oxo-OPC8-CoA <=> OPC6-CoA. OPC6-CoA + Acetyl-CoA <=> CoA + 3-Oxo-OPC8-CoA (R07891, EC 2.3.1.16). Catalysed by acetyl-CoA acyltransferase: QQ977_15030, QQ977_06180.
3-Oxo-OPC6-CoA <=> OPC4-CoA. OPC4-CoA + Acetyl-CoA <=> CoA + 3-Oxo-OPC6-CoA (R07895, EC 2.3.1.16). Catalysed by acetyl-CoA acyltransferase: QQ977_15030, QQ977_06180.
3-Oxo-OPC4-CoA <=> (+)-7-Isojasmonic acid CoA. (+)-7-Isojasmonic acid CoA + Acetyl-CoA <=> CoA + 3-Oxo-OPC4-CoA (R07899, EC 2.3.1.16). Catalysed by acetyl-CoA acyltransferase: QQ977_15030, QQ977_06180.
Geranylgeranyl diphosphate <=> Prephytoene diphosphate. 2 Geranylgeranyl diphosphate <=> Diphosphate + Prephytoene diphosphate (R02065, EC 2.5.1.32). Catalysed by 15-cis-phytoene synthase: QQ977_09765.
Prephytoene diphosphate <=> 15-cis-Phytoene. Prephytoene diphosphate <=> Diphosphate + 15-cis-Phytoene (R04218, EC 2.5.1.32). Catalysed by 15-cis-phytoene synthase: QQ977_09765.
D-Ribulose 1,5-bisphosphate <=> 2-Phosphoglycolate + 3-Phospho-D-glycerate. D-Ribulose 1,5-bisphosphate + Oxygen <=> 3-Phospho-D-glycerate + 2-Phosphoglycolate (R03140, EC 4.1.1.39). Catalysed by ribulose-bisphosphate carboxylase large chain: rbcL (QQ977_11555).
2-Phosphoglycolate <=> Glycolate. 2-Phosphoglycolate + H2O <=> Glycolate + Orthophosphate (R01334, EC 3.1.3.18). Catalysed by phosphoglycolate phosphatase: QQ977_05745, QQ977_09985; phosphoglycolate phosphatase: QQ977_00075.
Glyoxylate + L-Glutamate <=> 2-Oxoglutarate + Glycine. Glycine + 2-Oxoglutarate <=> Glyoxylate + L-Glutamate (R00372, EC 2.6.1.44). Catalysed by alanine-glyoxylate transaminase / serine-glyoxylate transaminase / serine-pyruvate transaminase: QQ977_13695.
Glycine <=> L-Serine. 5,10-Methylenetetrahydrofolate + Glycine + H2O <=> Tetrahydrofolate + L-Serine (R00945, EC 2.1.2.1). Catalysed by glycine hydroxymethyltransferase: glyA (QQ977_00795).
L-Serine + Glyoxylate <=> Hydroxypyruvate + Glycine (R00588, EC 2.6.1.45). Catalysed by alanine-glyoxylate transaminase / serine-glyoxylate transaminase / serine-pyruvate transaminase: QQ977_13695.
Glycine <=> Ammonia. Glycine + Tetrahydrofolate + NAD+ <=> 5,10-Methylenetetrahydrofolate + Ammonia + CO2 + NADH + H+ (R01221, EC 1.4.1.27). Catalysed by glycine cleavage system P protein (glycine dehydrogenase) subunit 1: gcvPA (QQ977_14530); glycine cleavage system P protein (glycine dehydrogenase) subunit 2: gcvPB (QQ977_14525); dihydrolipoyl dehydrogenase: lpdA (QQ977_06105); glycine cleavage system T protein (aminomethyltransferase): gcvT (QQ977_11195), QQ977_11335; glycine cleavage system H protein: gcvH (QQ977_11200).
D-Ribulose 5-phosphate <=> L-3,4-Dihydroxybutan-2-one 4-phosphate. D-Ribulose 5-phosphate <=> L-3,4-Dihydroxybutan-2-one 4-phosphate + Formate (R07281, EC 4.1.99.12). Catalysed by 3,4-dihydroxy 2-butanone 4-phosphate synthase: ribB (QQ977_02665).
5-Amino-6-(1-D-ribitylamino)uracil + L-3,4-Dihydroxybutan-2-one 4-phosphate <=> 6,7-Dimethyl-8-(D-ribityl)lumazine. 5-Amino-6-(1-D-ribitylamino)uracil + L-3,4-Dihydroxybutan-2-one 4-phosphate <=> 6,7-Dimethyl-8-(D-ribityl)lumazine + 2 H2O + Orthophosphate (R04457, EC 2.5.1.78). Catalysed by 6,7-dimethyl-8-ribityllumazine synthase: ribH (QQ977_10770).
6,7-Dimethyl-8-(D-ribityl)lumazine <=> Riboflavin. 2 6,7-Dimethyl-8-(D-ribityl)lumazine <=> Riboflavin + 5-Amino-6-(1-D-ribitylamino)uracil (R00066, EC 2.5.1.9). Catalysed by riboflavin synthase: QQ977_04830.
FMN <=> FAD. ATP + FMN <=> Diphosphate + FAD (R00161, EC 2.7.7.2). Catalysed by FAD synthetase: QQ977_14785.
D-Mannose 6-phosphate <=> D-Mannose 1-phosphate (R01818, EC 5.4.2.8). Catalysed by phosphomannomutase / phosphoglucomutase: glmM (QQ977_06190).
Anthraniloyl-CoA <=> 2-Methylquinolin-4-ol. Anthraniloyl-CoA + 2 Malonyl-CoA <=> 2-Methylquinolin-4-ol + 3 CO2 + 3 CoA (R12049, EC 2.3.1.-). Catalysed by acyl carrier protein: QQ977_08660.
Indoleglycerol phosphate <=> Indole. Indoleglycerol phosphate <=> Indole + D-Glyceraldehyde 3-phosphate (R02340, EC 4.2.1.20). Catalysed by tryptophan synthase alpha chain: trpA; tryptophan synthase beta chain: trpB.
L-Methionine <=> S-Adenosyl-L-methionine. Orthophosphate + Diphosphate + S-Adenosyl-L-methionine <=> ATP + L-Methionine + H2O (R00177, EC 2.5.1.6). Catalysed by S-adenosylmethionine synthetase: QQ977_12175.
D-Glucose 1-phosphate <=> dTDP-glucose. dTTP + D-Glucose 1-phosphate <=> Diphosphate + dTDP-glucose (R02328, EC 2.7.7.24). Catalysed by glucose-1-phosphate thymidylyltransferase: QQ977_01850, QQ977_08825, QQ977_10005, aglF (QQ977_10155), aglF (QQ977_16100), QQ977_16260; UDP-N-acetylglucosamine diphosphorylase / glucose-1-phosphate thymidylyltransferase / UDP-N-acetylgalactosamine diphosphorylase / glucosamine-1-phosphate N-acetyltransferase / galactosamine-1-phosphate N-acetyltransferase: QQ977_00170.
Fe-coproporphyrin III <=> Heme. Fe-coproporphyrin III + 2 Hydrogen peroxide <=> Heme + 2 CO2 + 4 H2O (R11522, EC 1.3.98.5). Catalysed by hydrogen peroxide-dependent heme synthase: QQ977_12220.

The pathway described above: Biosynthesis of secondary metabolites - Natrialbaceae archaeon AArc-T1-2
KEGG pathway nara01110
Class: Pathway map
